Citrate cycle (TCA cycle) in an organism or community that the file does not name
Subsystem of bin30.mdl (vicru93/Community-scale-metabolic-modelling-in-AD), a genome-scale metabolic model of an organism or community that the file does not name. It holds 5 reactions and 12 genes.
The model file names no subsystems; reactions are grouped by the subsystem or pathway that their identifiers have in BiGG, VMH, KEGG or MetaCyc, so a group may be only a fragment of its pathway.

- ATP + Pyruvate + H2CO3 ⇌ ADP + Phosphate + Oxaloacetate + H+ in the cytosol. Pyruvate:carbon-dioxide ligase (ADP-forming) (EC 6.4.1.1), encoded by bin30.fa_assembly.RAST.CDS.1244_mRNA and bin30.fa_assembly.RAST.CDS.1683_mRNA and bin30.fa_assembly.RAST.CDS.1683 and bin30.fa_assembly.RAST.CDS.1244.
- H2O + Acetyl-CoA + Oxaloacetate → CoA + H+ + Citrate in the cytosol. acetyl-CoA:oxaloacetate C-acetyltransferase (thioester-hydrolysing) (EC 2.3.3.16, 4.1.3.7, 2.3.3.1, 2.3.3.3), encoded by bin30.fa_assembly.RAST.CDS.900 and bin30.fa_assembly.RAST.CDS.900_mRNA.
- Citrate ⇌ H2O + cis-Aconitate in the cytosol. citrate hydro-lyase (cis-aconitate-forming) (EC 4.2.1.4, 4.2.1.3), encoded by bin30.fa_assembly.RAST.CDS.898 and bin30.fa_assembly.RAST.CDS.194 and bin30.fa_assembly.RAST.CDS.898_mRNA and bin30.fa_assembly.RAST.CDS.194_mRNA.
- Isocitrate ⇌ H2O + cis-Aconitate in the cytosol. isocitrate hydro-lyase (cis-aconitate-forming) (EC 4.2.1.3), encoded by bin30.fa_assembly.RAST.CDS.898 and bin30.fa_assembly.RAST.CDS.194 and bin30.fa_assembly.RAST.CDS.898_mRNA and bin30.fa_assembly.RAST.CDS.194_mRNA.
- L-Malate ⇌ H2O + Fumarate in the cytosol. (S)-malate hydro-lyase (fumarate-forming) (EC 4.2.1.2), encoded by bin30.fa_assembly.RAST.CDS.533_mRNA and bin30.fa_assembly.RAST.CDS.533.

Genes: bin30.fa_assembly.RAST.CDS.1244_mRNA, bin30.fa_assembly.RAST.CDS.1683_mRNA, bin30.fa_assembly.RAST.CDS.1683, bin30.fa_assembly.RAST.CDS.1244, bin30.fa_assembly.RAST.CDS.533_mRNA, bin30.fa_assembly.RAST.CDS.533, bin30.fa_assembly.RAST.CDS.898, bin30.fa_assembly.RAST.CDS.194, bin30.fa_assembly.RAST.CDS.898_mRNA, bin30.fa_assembly.RAST.CDS.194_mRNA, bin30.fa_assembly.RAST.CDS.900, bin30.fa_assembly.RAST.CDS.900_mRNA